bsubtilis (hollowjellyfish0405/GEM-Analysis-gapseq-AlphaGEM-Zebrafish): gamma-resorcylate degradation I
Organism: an organism or community that the file does not name
3 reactions and 9 genes.

reaction | equation | compartment | EC | gene rule | PMID
rxn02141_c0: 3-oxoadipate:NAD+ oxidoreductase | H+ + NADH + Maleylacetate => NAD + 3-Oxoadipate | cytosol | 1.3.1.32 | sp_O06478_O06478 or sp_O34660_O34660 or sp_P39634_P39634 or sp_P42236_P42236 or sp_P42412_P42412 or sp_P71016_P71016 or sp_P94358_P94358 or sp_P94391_P94391 or sp_P94428_P94428 | -
rxn02142_c0: 3-oxoadipate:NADP+ oxidoreductase | H+ + NADPH + Maleylacetate => NADP + 3-Oxoadipate | cytosol | 1.3.1.32 | sp_O06478_O06478 or sp_O34660_O34660 or sp_P39634_P39634 or sp_P42236_P42236 or sp_P42412_P42412 or sp_P71016_P71016 or sp_P94358_P94358 or sp_P94391_P94391 or sp_P94428_P94428 | -
rxn16086_c0: maleylacetate reductase | H+ + NADH + 5-Methylmaleylacetate => NAD + 2-Methyl-3-oxoadipate | cytosol | 1.3.1.32 | sp_O06478_O06478 or sp_O34660_O34660 or sp_P39634_P39634 or sp_P42236_P42236 or sp_P42412_P42412 or sp_P71016_P71016 or sp_P94358_P94358 or sp_P94391_P94391 or sp_P94428_P94428 | -

Genes: sp_O06478_O06478, sp_O34660_O34660, sp_P39634_P39634, sp_P42236_P42236, sp_P42412_P42412, sp_P71016_P71016, sp_P94358_P94358, sp_P94391_P94391, sp_P94428_P94428